Generated by homology with MetaCyc database (JunGeng/Microbiota-D3): genome-scale metabolic model of Segatella copri DSM 18205
File Prevotella_copri_DSM_18205_Metacyc.xml in the GitHub repository JunGeng/Microbiota-D3.
This file was generated using the exportModel function in RAVEN Toolbox 2.0 and OutputSBML in libSBML

The model has 615 reactions, 878 metabolites and 514 genes. Metabolites by compartment: system 878.

Subsystems (reactions, genes):
- Reactions with no subsystem: 184, 165
- tRNA charging: 17, 17
- L-histidine biosynthesis: 10, 8
- mixed acid fermentation: 10, 9
- Bifidobacterium shunt: 9, 10
- flavin biosynthesis I (bacteria and plants): 8, 5
- UDP-N-acetylmuramoyl-pentapeptide biosynthesis II (lysine-containing): 8, 8
- partial TCA cycle (obligate autotrophs): 8, 8
- gluconeogenesis I: 8, 9
- reductive TCA cycle I: 8, 8
- L-isoleucine biosynthesis II: 7, 6
- methylerythritol phosphate pathway II: 7, 7
- purine nucleobases degradation II (anaerobic): 7, 6
- UDP-N-acetylmuramoyl-pentapeptide biosynthesis I (meso-diaminopimelate containing): 7, 7
- formaldehyde assimilation III (dihydroxyacetone cycle): 7, 6
- glycolysis I (from glucose 6-phosphate): 7, 8
- glycolysis III (from glucose): 7, 8
- glycolysis IV (plant cytosol): 7, 8
- gluconeogenesis II (Methanobacterium thermoautotrophicum): 7, 8
- TCA cycle IV (2-oxoglutarate decarboxylase): 7, 6
- TCA cycle V (2-oxoglutarate:ferredoxin oxidoreductase): 7, 7
- TCA cycle VIII (helicobacter): 7, 7
- methylaspartate cycle: 7, 6
- reductive TCA cycle II: 7, 7
- methylerythritol phosphate pathway I: 6, 6
- L-tryptophan biosynthesis: 6, 9
- folate transformations II: 6, 5
- flavin biosynthesis III (fungi): 6, 4
- gluconeogenesis III: 6, 6
- glycolysis II (from fructose 6-phosphate): 6, 7
- heterolactic fermentation: 6, 6
- TCA cycle I (prokaryotic): 6, 5
- incomplete reductive TCA cycle: 6, 7
- L-lysine biosynthesis I: 6, 8
- L-lysine biosynthesis VI: 6, 7
- Rubisco shunt: 6, 6
- Calvin-Benson-Bassham cycle: 6, 5
- inosine-5'-phosphate biosynthesis II: 5, 5
- folate transformations I: 5, 5
- glycerol degradation to butanol: 5, 6
- superpathway of glucose and xylose degradation: 5, 6
- C4 photosynthetic carbon assimilation cycle, PEPCK type: 5, 5
- TCA cycle II (plants and fungi): 5, 4
- TCA cycle III (animals): 5, 4
- TCA cycle VII (acetate-producers): 5, 4
- UMP biosynthesis III: 5, 5
- L-lysine biosynthesis II: 5, 6
- L-lysine biosynthesis III: 5, 6
- UDP-N-acetylmuramoyl-pentapeptide biosynthesis III (meso-diaminopimelate containing): 5, 5
- ethylene biosynthesis V (engineered): 5, 5
- anaerobic energy metabolism (invertebrates, cytosol): 5, 5
- formaldehyde assimilation II (assimilatory RuMP Cycle): 5, 4
- lipid IVA biosynthesis: 5, 5
- CMP-8-amino-3,8-dideoxy-D-manno-octulosonate biosynthesis: 4, 4
- inosine-5'-phosphate biosynthesis I: 4, 4
- formaldehyde assimilation I (serine pathway): 4, 4
- N10-formyl-tetrahydrofolate biosynthesis: 4, 4
- ppGpp biosynthesis: 4, 2
- 3-hydroxypropanoate/4-hydroxybutanate cycle: 4, 4
- C4 photosynthetic carbon assimilation cycle, NAD-ME type: 4, 4
- D-galacturonate degradation I: 4, 5
- D-galactose degradation I (Leloir pathway): 4, 5
- D-galactose degradation V (Leloir pathway): 4, 5
- pyruvate fermentation to propanoate I: 4, 4
- L-arginine biosynthesis IV (archaebacteria): 4, 4
- flavin biosynthesis II (archaea): 4, 4
- dTDP-3-acetamido-alpha-D-fucose biosynthesis: 4, 4
- dTDP-D-ravidosamine and dTDP-4-acetyl-D-ravidosamine biosynthesis: 4, 4
- UMP biosynthesis I: 4, 3
- UMP biosynthesis II: 4, 3
- UDP-N-acetyl-beta-L-fucosamine biosynthesis: 4, 3
- teichuronic acid biosynthesis (B. subtilis 168): 4, 5
- L-glutamine biosynthesis III: 4, 3
- glyoxylate cycle: 4, 3
- chorismate biosynthesis from 3-dehydroquinate: 4, 4
- spermidine biosynthesis II: 4, 5
- L-arginine biosynthesis II (acetyl cycle): 4, 4
- L-arginine biosynthesis III (via N-acetyl-L-citrulline): 4, 4
- glycolysis V (Pyrococcus): 4, 5
- pentose phosphate pathway (non-oxidative branch): 4, 3
- GDP-mannose biosynthesis: 4, 5
- thiamine formation from pyrithiamine and oxythiamine (yeast): 4, 3
- thiamine salvage IV (yeast): 4, 3
- NAD de novo biosynthesis I (from aspartate): 3, 3
- nicotine biosynthesis: 3, 3
- superpathway of nicotine biosynthesis: 3, 3
- pyruvate fermentation to butanol I: 3, 2
- L-isoleucine biosynthesis IV: 3, 3
- CMP-3-deoxy-D-manno-octulosonate biosynthesis: 3, 3
- purine ribonucleosides degradation: 3, 1
- inosine-5'-phosphate biosynthesis III: 3, 4
- guanosine ribonucleotides de novo biosynthesis: 3, 3
- inosine 5'-phosphate degradation: 3, 3
- L-homoserine biosynthesis: 3, 3
- L-methionine biosynthesis IV (archaea): 3, 5
- pyruvate fermentation to hexanol (engineered): 3, 2
- toxoflavin biosynthesis: 3, 2
- stellatic acid biosynthesis: 3, 1
- purine deoxyribonucleosides salvage: 3, 4
- 5-aminoimidazole ribonucleotide biosynthesis II: 3, 3
- superpathway of 5-aminoimidazole ribonucleotide biosynthesis: 3, 3
- L-citrulline biosynthesis: 3, 3
- UDP-N-acetyl-D-galactosamine biosynthesis II: 3, 4
- poly(ribitol phosphate) wall teichoic acid biosynthesis II (S. aureus): 3, 3
- Entner-Doudoroff pathway II (non-phosphorylative): 3, 3
- Entner-Doudoroff pathway I: 3, 3
- sucrose biosynthesis I (from photosynthesis): 3, 3
- 3-hydroxypropanoate cycle: 3, 3
- stachyose degradation: 3, 3
- anaerobic energy metabolism (invertebrates, mitochondrial): 3, 3
- superpathway of glyoxylate cycle and fatty acid degradation: 3, 3
- L-isoleucine biosynthesis I (from threonine): 3, 3
- formate assimilation into 5,10-methylenetetrahydrofolate: 3, 2
- reductive acetyl coenzyme A pathway I (homoacetogenic bacteria): 3, 2
- anhydromuropeptides recycling I: 3, 3
- GDP-D-glycero-alpha-D-manno-heptose biosynthesis: 3, 3
- thiazole biosynthesis I (facultative anaerobic bacteria): 3, 4
- pyrimidine deoxyribonucleosides salvage: 3, 3
- dTDP-4-O-demethyl-beta-L-noviose biosynthesis: 3, 3
- dTDP-L-daunosamine biosynthesis: 3, 3
- dTDP-L-rhamnose biosynthesis: 3, 3
- 4-deoxy-L-threo-hex-4-enopyranuronate degradation: 3, 4
- D-fructuronate degradation: 3, 4
- Entner-Doudoroff pathway III (semi-phosphorylative): 3, 5
- L-arginine biosynthesis I (via L-ornithine): 3, 3
- urea cycle: 3, 3
- L-arginine degradation IV (arginine decarboxylase/agmatine deiminase pathway): 3, 3
- putrescine biosynthesis II: 3, 3
- adenosine ribonucleotides de novo biosynthesis: 3, 3
- superpathway of fermentation (Chlamydomonas reinhardtii): 3, 3
- oleate biosynthesis IV (anaerobic): 3, 1
- nicotine degradation II (pyrrolidine pathway): 3, 1
- 3-methylbutanol biosynthesis (engineered): 3, 2
- L-leucine biosynthesis: 3, 2
- fosfomycin biosynthesis: 3, 2
- 1-butanol autotrophic biosynthesis (engineered): 3, 4
- xyloglucan degradation II (exoglucanase): 3, 3
- pentose phosphate pathway (partial): 3, 2
- type IV lipoteichoic acid biosynthesis (S. pneumoniae): 3, 3
- L-ascorbate biosynthesis I (L-galactose pathway): 3, 4
- Kdo transfer to lipid IVA III (Chlamydia): 3, 1
- L-rhamnose degradation I: 3, 3
- thiamine salvage II: 3, 4
- peptidoglycan maturation (meso-diaminopimelate containing): 3, 1
- UDP-N-acetyl-D-galactosamine biosynthesis III: 2, 2
- UDP-N-acetyl-D-glucosamine biosynthesis I: 2, 2
- UDP-N-acetyl-D-glucosamine biosynthesis II: 2, 2
- pyruvate fermentation to butanol II (engineered): 2, 1
- Kdo transfer to lipid IVA I: 2, 1
- adenine and adenosine salvage III: 2, 2
- adenosine nucleotides degradation II: 2, 2
- adenosine nucleotides degradation I: 2, 2
- adenine salvage: 2, 2
- 3,8-divinyl-chlorophyllide a biosynthesis II (anaerobic): 2, 2
- L-homocysteine biosynthesis: 2, 4
- L-methionine biosynthesis I: 2, 3
- tetrahydrofolate biosynthesis: 2, 2
- beta-D-galactosaminyl-(1rarr3)-N-acetyl-alpha-D-galactosamine biosynthesis: 2, 2
- guanine and guanosine salvage: 2, 2
- all-trans-farnesol biosynthesis: 2, 1
- bisabolene biosynthesis (engineered): 2, 1
- trans, trans-farnesyl diphosphate biosynthesis: 2, 1
- 5-aminoimidazole ribonucleotide biosynthesis I: 2, 2
- folate polyglutamylation: 2, 2
- glycine betaine degradation I: 2, 2
- CDP-diacylglycerol biosynthesis I: 2, 2
- CDP-diacylglycerol biosynthesis II: 2, 2
- CDP-diacylglycerol biosynthesis III: 2, 2
- glucosylglycerol biosynthesis: 2, 2
- L-Ndelta-acetylornithine biosynthesis: 2, 2
- L-ornithine biosynthesis II: 2, 2
- L-proline biosynthesis I: 2, 2
- L-proline biosynthesis III: 2, 2
- chitin derivatives degradation: 2, 3
- poly(ribitol phosphate) wall teichoic acid biosynthesis I (B. subtilis): 2, 2
- C4 photosynthetic carbon assimilation cycle, NADP-ME type: 2, 2
- glyoxylate assimilation: 2, 2
- nucleoside and nucleotide degradation (archaea): 2, 2
- L-phenylalanine biosynthesis III (cytosolic, plants): 2, 2
- D-galactose detoxification: 2, 2
- methyl phomopsenoate biosynthesis: 2, 1
- flavin biosynthesis IV (mammalian): 2, 1
- pyridoxal 5'-phosphate biosynthesis I: 2, 3
- thiazole biosynthesis II (aerobic bacteria): 2, 3
- dTDP-3-acetamido-3,6-dideoxy-alpha-D-glucose biosynthesis: 2, 2
- dTDP-6-deoxy-alpha-D-allose biosynthesis: 2, 2
- dTDP-D-beta-fucofuranose biosynthesis: 2, 2
- dTDP-D-desosamine biosynthesis: 2, 2
- dTDP-D-forosamine biosynthesis: 2, 2
- dTDP-D-olivose, dTDP-D-oliose and dTDP-D-mycarose biosynthesis: 2, 2
- dTDP-L-megosamine biosynthesis: 2, 2
- dTDP-L-mycarose biosynthesis: 2, 2
- dTDP-L-olivose biosynthesis: 2, 2
- dTDP-N-acetylthomosamine biosynthesis: 2, 2
- dTDP-N-acetylviosamine biosynthesis: 2, 2
- dTDP-alpha-D-mycaminose biosynthesis: 2, 2
- dTDP-beta-L-4-epi-vancosamine biosynthesis: 2, 2
- dTDP-beta-L-digitoxose biosynthesis: 2, 2
- tRNA-uridine 2-thiolation (bacteria): 2, 2
- L-isoleucine biosynthesis III: 2, 2
- L-valine biosynthesis: 2, 2
- pyruvate fermentation to isobutanol (engineered): 2, 2
- UDP-N-acetyl-beta-L-quinovosamine biosynthesis: 2, 2
- purine deoxyribonucleosides degradation I: 2, 1
- purine deoxyribonucleosides degradation II: 2, 1
- 3,6-anhydro-alpha-L-galactopyranose degradation: 2, 3
- pyrimidine ribonucleosides salvage I: 2, 1
- archaetidylserine and archaetidylethanolamine biosynthesis: 2, 1
- UTP and CTP de novo biosynthesis: 2, 2
- L-phenylalanine biosynthesis I: 2, 1
- bacilysin biosynthesis: 2, 2
- salinosporamide A biosynthesis: 2, 2
- 3-dehydroquinate biosynthesis II (archaea): 2, 3
- ectoine biosynthesis: 2, 3
- grixazone biosynthesis: 2, 3
- norspermidine biosynthesis: 2, 3
- L-asparagine degradation III (mammalian): 2, 2
- nitric oxide biosynthesis II (mammals): 2, 2
- L-arabinose degradation I: 2, 2
- glycogen degradation I: 2, 2
- L-cysteine biosynthesis VI (from L-methionine): 2, 2
- S-adenosyl-L-methionine cycle I: 2, 2
- autoinducer AI-2 biosynthesis I: 2, 2
- autoinducer AI-2 biosynthesis II (Vibrio): 2, 2
- L-cysteine biosynthesis I: 2, 2
- L-lysine fermentation to acetate and butanoate: 2, 2
- acetate and ATP formation from acetyl-CoA I: 2, 2
- acetylene degradation: 2, 2
- ethanolamine utilization: 2, 2
- gallate degradation III (anaerobic): 2, 2
- methanogenesis from acetate: 2, 2
- purine nucleobases degradation I (anaerobic): 2, 2
- pyruvate fermentation to acetate II: 2, 2
- pyruvate fermentation to acetate IV: 2, 2
- UDP-N,N'-diacetylbacillosamine biosynthesis: 2, 2
- 1,3-propanediol biosynthesis (engineered): 2, 2
- glycogen biosynthesis III (from alpha-maltose 1-phosphate): 2, 2
- CDP-D-arabitol biosynthesis: 2, 2
- nicotine degradation IV: 2, 1
- UDP-2,3-diacetamido-2,3-dideoxy-alpha-D-mannuronate biosynthesis: 2, 2
- di-trans,poly-cis-undecaprenyl phosphate biosynthesis: 2, 2
- fatty acid biosynthesis initiation II: 2, 2
- superpathway of fatty acid biosynthesis initiation (E. coli): 2, 2
- 2-aminoethylphosphonate biosynthesis: 2, 2
- dehydrophos biosynthesis: 2, 2
- phosalacine biosynthesis: 2, 2
- phosphinothricin tripeptide biosynthesis: 2, 2
- rhizocticin A and B biosynthesis: 2, 2
- phosphopantothenate biosynthesis I: 2, 2
- gramicidin S biosynthesis: 2, 1
- photosynthetic 3-hydroxybutanoate biosynthesis (engineered): 2, 3
- 2,4-dinitrotoluene degradation: 2, 1
- coenzyme A biosynthesis I (prokaryotic): 2, 1
- L-aspartate degradation II: 2, 2
- thiamine diphosphate biosynthesis II (Bacillus): 2, 2
- octanoyl-[acyl-carrier protein] biosynthesis (mitochondria, yeast): 2, 2
- fatty acid biosynthesis initiation I: 2, 2
- L-glutamate degradation VII (to butanoate): 2, 2
- 2-carboxy-1,4-naphthoquinol biosynthesis: 2, 2
- L-lysine biosynthesis V: 2, 2
- N-end rule pathway I (prokaryotic): 2, 1
- NAD/NADP-NADH/NADPH mitochondrial interconversion (yeast): 2, 2
- NADH to cytochrome bd oxidase electron transfer II: 2, 2
- NAD/NADP-NADH/NADPH cytosolic interconversion (yeast): 2, 2
- queuosine biosynthesis: 2, 3
- peptidoglycan biosynthesis II (staphylococci): 2, 2
- NAD/NADH phosphorylation and dephosphorylation: 2, 5
- NADH to cytochrome bd oxidase electron transfer I: 2, 5
- mycolyl-arabinogalactan-peptidoglycan complex biosynthesis: 2, 3
- NADH to fumarate electron transfer: 2, 2
- L-lyxose degradation: 2, 2
- shinorine biosynthesis: 2, 1
- 4-amino-2-methyl-5-diphosphomethylpyrimidine biosynthesis: 2, 2
- hydroxymethylpyrimidine salvage: 2, 1
- L-cysteine biosynthesis IX (Trichomonas vaginalis): 2, 2
- L-serine biosynthesis I: 2, 2
- chitin biosynthesis: 2, 2
- starch biosynthesis: 2, 2
- sucrose biosynthesis II: 2, 2
- sucrose degradation II (sucrose synthase): 2, 2
- sucrose degradation IV (sucrose phosphorylase): 2, 2
- peptidoglycan biosynthesis I (meso-diaminopimelate containing): 2, 2
- beta-(1,4)-mannan degradation: 2, 3
- beta-1,4-D-mannosyl-N-acetyl-D-glucosamine degradation: 2, 3
- 1,5-anhydrofructose degradation: 2, 3
- formaldehyde oxidation VII (THF pathway): 2, 1
- hydrogen sulfide biosynthesis II (mammalian): 1, 1
- GDP-6-deoxy-D-altro-heptose biosynthesis: 1, 1
- CMP-legionaminate biosynthesis I: 1, 1
- butanol and isobutanol biosynthesis (engineered): 1, 1
- Kdo transfer to lipid IVA II: 1, 1
- bacimethrin and bacimethrin pyrophosphate biosynthesis: 1, 1
- L-serine biosynthesis II: 1, 1
- 3,8-divinyl-chlorophyllide a biosynthesis I (aerobic, light-dependent): 1, 1
- 3,8-divinyl-chlorophyllide a biosynthesis III (aerobic, light independent): 1, 1
- L-methionine biosynthesis III: 1, 2
- L-methionine salvage from L-homocysteine: 1, 2
- heme b biosynthesis II (anaerobic): 1, 1
- guanine and guanosine salvage II: 1, 1
- 6-hydroxymethyl-dihydropterin diphosphate biosynthesis III (Chlamydia): 1, 1
- 6-hydroxymethyl-dihydropterin diphosphate biosynthesis I: 1, 1
- 6-hydroxymethyl-dihydropterin diphosphate biosynthesis IV (Plasmodium): 1, 1
- drosopterin and aurodrosopterin biosynthesis: 1, 1
- erythro-tetrahydrobiopterin biosynthesis I: 1, 1
- erythro-tetrahydrobiopterin biosynthesis II: 1, 1
- preQ0 biosynthesis: 1, 1
- tetrahydromonapterin biosynthesis: 1, 1
- threo-tetrahydrobiopterin biosynthesis: 1, 1
- tRNA-uridine 2-thiolation (yeast mitochondria): 1, 1
- (3R)-linalool biosynthesis: 1, 1
- (3S)-linalool biosynthesis: 1, 1
- geranyl diphosphate biosynthesis: 1, 1
- ipsdienol biosynthesis: 1, 1
- linalool biosynthesis I: 1, 1
- mono-trans, poly-cis decaprenyl phosphate biosynthesis: 1, 1
- viridicatumtoxin biosynthesis: 1, 1
- methylglyoxal degradation I: 1, 1
- glycine betaine degradation II (mammalian): 1, 1
- glycine biosynthesis I: 1, 1
- photorespiration: 1, 1
- muropeptide degradation: 1, 2
- L-glutamate biosynthesis III: 1, 2
- nitrate reduction V (assimilatory): 1, 2
- nitrate reduction VI (assimilatory): 1, 2
- L-glutamine degradation I: 1, 1
- L-glutamate biosynthesis IV: 1, 2
- ammonia assimilation cycle I: 1, 2
- beta-D-glucuronide and D-glucuronate degradation: 1, 1
- N-acetylglucosamine degradation I: 1, 2
- chitin degradation I (archaea): 1, 2
- Escherichia coli serotype O86 O-antigen biosynthesis: 1, 1
- Escherichia coli serotype O9a O-antigen biosynthesis: 1, 1
- enterobacterial common antigen biosynthesis: 1, 1
- poly(3-O-beta-D-glucopyranosyl-N-acetylgalactosamine 1-phosphate) wall teichoic acid biosynthesis: 1, 1
- poly(glycerol phosphate) wall teichoic acid biosynthesis: 1, 1
- 2-O-alpha-mannosyl-D-glycerate degradation: 1, 1
- D-galactarate degradation I: 1, 1
- D-glucarate degradation I: 1, 1
- glycolate and glyoxylate degradation I: 1, 1
- GDP-6-deoxy-D-talose biosynthesis: 1, 1
- GDP-D-perosamine biosynthesis: 1, 1
- GDP-D-rhamnose biosynthesis: 1, 1
- GDP-L-colitose biosynthesis: 1, 1
- GDP-L-fucose biosynthesis I (from GDP-D-mannose): 1, 1
- GDP-mycosamine biosynthesis: 1, 1
- CO2 fixation into oxaloacetate (anaplerotic): 1, 1
- cyanate degradation: 1, 1
- pectin degradation II: 1, 1
- guanosine nucleotides degradation III: 1, 1
- D-serine degradation: 1, 1
- L-cysteine degradation II: 1, 1
- L-methionine biosynthesis II (plants): 1, 1
- L-serine degradation: 1, 1
- L-tryptophan degradation II (via pyruvate): 1, 1
- felinine and 3-methyl-3-sulfanylbutan-1-ol biosynthesis: 1, 1
- glutathione-mediated detoxification I: 1, 1
- L-cysteine biosynthesis III (from L-homocysteine): 1, 1
- L-methionine degradation II: 1, 1
- L-threonine degradation I: 1, 1
- hypoglycin biosynthesis: 1, 1
- ADP-L-glycero-beta-D-manno-heptose biosynthesis: 1, 1
- brassicicene C biosynthesis: 1, 1
- fusicoccin A biosynthesis: 1, 1
- geranylgeranyl diphosphate biosynthesis: 1, 1
- ophiobolin F biosynthesis: 1, 1
- paspaline biosynthesis: 1, 1
- plaunotol biosynthesis: 1, 1
- polymyxin resistance: 1, 1
- D-allose degradation: 1, 1
- phosphatidylcholine resynthesis via glycerophosphocholine: 1, 1
- pyrimidine deoxyribonucleotides de novo biosynthesis I: 1, 1
- pyrimidine deoxyribonucleotides de novo biosynthesis II: 1, 1
- pyrimidine deoxyribonucleotides de novo biosynthesis III: 1, 1
- pyrimidine deoxyribonucleotides dephosphorylation: 1, 1
- superpathway of pyrimidine deoxyribonucleotides de novo biosynthesis (E. coli): 1, 1
- conversion of succinate to propanoate: 1, 1
- DIBOA-glucoside biosynthesis: 1, 1
- demethylmenaquinol-8 biosynthesis I: 1, 1
- CMP-diacetamido-8-epilegionaminic acid biosynthesis: 1, 1
- CMP-pseudaminate biosynthesis: 1, 1
- superpathway of UDP-N-acetylglucosamine-derived O-antigen building blocks biosynthesis: 1, 1
- 2'-deoxy-alpha-D-ribose 1-phosphate degradation: 1, 1
- alginate degradation: 1, 2
- N6-L-threonylcarbamoyladenosine37-modified tRNA biosynthesis: 1, 1
- UTP and CTP dephosphorylation I: 1, 1
- UTP and CTP dephosphorylation II: 1, 1
- L-phenylalanine biosynthesis II: 1, 1
- L-tyrosine biosynthesis I: 1, 1
- L-tyrosine biosynthesis II: 1, 1
- L-tyrosine biosynthesis III: 1, 1
- type I lipoteichoic acid biosynthesis (S. aureus): 1, 1
- tunicamycin biosynthesis: 1, 1
- cardiolipin biosynthesis I: 1, 2
- lactose degradation III: 1, 1
- L-asparagine degradation I: 1, 1
- superpathway of L-aspartate and L-asparagine biosynthesis: 1, 1
- L-asparagine biosynthesis II: 1, 2
- L-arginine degradation III (arginine decarboxylase/agmatinase pathway): 1, 1
- arginine dependent acid resistance: 1, 1
- putrescine biosynthesis I: 1, 1
- putrescine biosynthesis IV: 1, 1
- spermidine biosynthesis III: 1, 1
- 4-hydroxy-2(1H)-quinolone biosynthesis: 1, 4
- acridone alkaloid biosynthesis: 1, 4
- superpathway of dTDP-glucose-derived O-antigen building blocks biosynthesis: 1, 1
- melibiose degradation: 1, 1
- allantoin degradation to ureidoglycolate I (urea producing): 1, 1
- allantoin degradation to ureidoglycolate II (ammonia producing): 1, 1
- L-alanine biosynthesis I: 1, 1
- L-alanine degradation I: 1, 1
- L-alanine degradation IV: 1, 1
- L-alanine biosynthesis II: 1, 1
- L-alanine degradation II (to D-lactate): 1, 1
- L-alanine degradation III: 1, 1
- (aminomethyl)phosphonate degradation: 1, 1
- adenine and adenosine salvage I: 1, 1
- adenine and adenosine salvage II: 1, 1
- glyphosate degradation III: 1, 1
- fatty acid beta-oxidation (peroxisome, yeast): 1, 1
- fatty acid beta-oxidation I: 1, 1
- fatty acid beta-oxidation II (peroxisome): 1, 1
- fatty acid beta-oxidation VI (peroxisome): 1, 1
- menaquinol-7 biosynthesis: 1, 1
- L-ornithine biosynthesis I: 1, 1
- pyruvate fermentation to (R)-acetoin I: 1, 1
- pyruvate fermentation to (R)-acetoin II: 1, 1
- pyruvate fermentation to (S)-acetoin: 1, 1
- glycine degradation (Stickland reaction): 1, 1
- protein N-glycosylation (bacterial): 1, 1
- protein O-glycosylation (Neisseria): 1, 1
- 2-acetamido-4-amino-2,4,6-trideoxy-alpha-D-galactosyl-diphospho-ditrans,octacis-undecaprenol biosynthesis: 1, 1
- UDP-N-acetyl-alpha-D-fucosamine biosynthesis: 1, 1
- UDP-N-acetyl-alpha-D-quinovosamine biosynthesis: 1, 1
- UDP-yelosamine biosynthesis: 1, 1
- 8-amino-7-oxononanoate biosynthesis III: 1, 1
- trehalose biosynthesis IV: 1, 1
- D-serine metabolism: 1, 1
- vancomycin resistance II: 1, 1
- lipoprotein posttranslational modification: 1, 1
- uracil degradation III: 1, 1
- NADH repair: 1, 1
- L-aspartate biosynthesis: 1, 1
- L-aspartate degradation I: 1, 1
- L-glutamate degradation II: 1, 1
- thiamine diphosphate biosynthesis III (Staphylococcus): 1, 1
- methylthiopropanoate degradation I (cleavage): 1, 1
- fatty acid biosynthesis initiation III: 1, 1
- fatty acid biosynthesis (plant mitochondria): 1, 1
- mupirocin biosynthesis: 1, 1
- alkane biosynthesis I: 1, 2
- tRNA-uridine 2-thiolation (thermophilic bacteria): 1, 1
- isopropanol biosynthesis (engineered): 1, 1
- pyruvate fermentation to acetate I: 1, 1
- pyruvate fermentation to acetate III: 1, 1
- pyruvate fermentation to acetate VI: 1, 1
- pyruvate fermentation to acetate VII: 1, 1
- pyruvate fermentation to acetone: 1, 1
- pyruvate fermentation to butanoate: 1, 1
- pyruvate fermentation to ethanol III: 1, 1
- reductive monocarboxylic acid cycle: 1, 1
- gondoate biosynthesis (anaerobic): 1, 1
- heptadecane biosynthesis: 1, 2
- hydrogen production III: 1, 1
- hydrogen production VI: 1, 1
- hydrogen production VIII: 1, 1
- cis-vaccenate biosynthesis: 1, 1
- cellulose and hemicellulose degradation (cellulolosome): 1, 1
- thioredoxin pathway: 1, 1
- gallate biosynthesis: 1, 1
- quinate degradation I: 1, 1
- quinate degradation II: 1, 1
- CMP phosphorylation: 1, 1
- pyrimidine deoxyribonucleotide phosphorylation: 1, 1
- alpha-dystroglycan glycosylation: 1, 1
- acetan biosynthesis: 1, 1
- xanthan biosynthesis: 1, 1
- juvenile hormone III biosynthesis I: 1, 1
- sulfur reduction III: 1, 1
- arsenate detoxification I (glutaredoxin): 1, 1
- tetrapyrrole biosynthesis I (from glutamate): 1, 1
- glutathione-mediated detoxification II: 1, 1
- L-selenocysteine biosynthesis I (bacteria): 1, 1
- L-selenocysteine biosynthesis II (archaea and eukaryotes): 1, 1
- gamma-glutamyl cycle: 1, 2
- glutathione degradation (DUG pathway - yeast): 1, 2
- glutaminyl-tRNAgln biosynthesis via transamidation: 1, 1
- NAD salvage pathway III (to nicotinamide riboside): 1, 1
- pyridine nucleotide cycling (plants): 1, 1
- mucin core 1 and core 2 O-glycosylation: 1, 1
- limonene degradation III (to perillate): 1, 3
- phosphatidylcholine acyl editing: 1, 1
- phosphatidylcholine biosynthesis VII: 1, 1
- cis-zeatin biosynthesis: 1, 2
- NADH to cytochrome bo oxidase electron transfer II: 1, 1
- aerobic respiration II (cytochrome c) (yeast): 1, 1
- nitrate reduction VIIIb (dissimilatory): 1, 1
- L-homomethionine biosynthesis: 1, 1
- Fe(II) oxidation: 1, 4
- NADH to cytochrome bo oxidase electron transfer I: 1, 4
- aerobic respiration I (cytochrome c): 1, 4
- aerobic respiration III (alternative oxidase pathway): 1, 4
- assimilatory sulfate reduction II: 1, 1
- L-glutamate degradation V (via hydroxyglutarate): 1, 1
- L-glutamate biosynthesis I: 1, 2
- L-glutamine degradation II: 1, 2
- ATP biosynthesis: 1, 3
- adenosylcobalamin salvage from cobalamin: 1, 1
- cobalamin salvage (eukaryotic): 1, 1
- L-asparagine biosynthesis I: 1, 1
- methylglyoxal degradation IV: 1, 1
- methylglyoxal degradation V: 1, 1
- UDP-N-acetyl-alpha-D-galactosaminuronate biosynthesis: 1, 1
- glycerol-3-phosphate to fumarate electron transfer: 1, 1
- hydrogen to fumarate electron transfer: 1, 1
- NADH to dimethyl sulfoxide electron transfer: 1, 1
- NADH to hydrogen peroxide electron transfer: 1, 1
- NADH to trimethylamine N-oxide electron transfer: 1, 1
- nitrate reduction VIII (dissimilatory): 1, 1
- alginate biosynthesis II (bacterial): 1, 2
- phosphatidylinositol mannoside biosynthesis: 1, 1
- pyruvate to cytochrome bd oxidase electron transfer: 1, 1
- succinate to cytochrome bd oxidase electron transfer: 1, 1
- L-ascorbate degradation I (bacterial, anaerobic): 1, 1
- L-ascorbate degradation II (bacterial, aerobic): 1, 1
- 5,6-dimethylbenzimidazole biosynthesis I (aerobic): 1, 1
- roseoflavin biosynthesis: 1, 1
- oleandomycin activation/inactivation: 1, 3
- pyridoxal 5'-phosphate biosynthesis II: 1, 1
- D-arabitol degradation: 1, 1
- D-xylose degradation I: 1, 1
- xylitol degradation: 1, 1
- xanthine and xanthosine salvage: 1, 1
- pyrimidine nucleobases salvage I: 1, 1
- UDP-alpha-D-glucuronate biosynthesis (from UDP-glucose): 1, 2
- UDP-alpha-D-galactose biosynthesis: 1, 1
- colanic acid building blocks biosynthesis: 1, 1
- superpathway of UDP-glucose-derived O-antigen building blocks biosynthesis: 1, 1
- UDP-N-acetyl-D-galactosamine biosynthesis I: 1, 1
- propane degradation I: 1, 1
- propane degradation II: 1, 1
- 2,5-xylenol and 3,5-xylenol degradation: 1, 1
- NAD biosynthesis from 2-amino-3-carboxymuconate semialdehyde: 1, 1
- sucrose degradation V (sucrose alpha-glucosidase): 1, 1
- Methanobacterium thermoautotrophicum biosynthetic metabolism: 1, 1
- trehalose degradation I (low osmolarity): 1, 1
- 4-amino-2-methyl-5-diphosphomethylpyrimidine biosynthesis (yeast): 1, 1
- nonaprenyl diphosphate biosynthesis I: 1, 1
- PRPP biosynthesis: 1, 1
- L-threonine biosynthesis: 1, 1
- L-threonine degradation V: 1, 1
- propanoyl CoA degradation I: 1, 1
- thiamine diphosphate biosynthesis IV (eukaryotes): 1, 2
- thiamine diphosphate biosynthesis I (E. coli): 1, 1
- thiamine salvage I: 1, 1
- p-HBAD biosynthesis: 1, 1
- dimycocerosyl triglycosyl phenolphthiocerol biosynthesis: 1, 1
- D-galactosamine and N-acetyl-D-galactosamine degradation: 1, 1
- N-acetyl-D-galactosamine degradation: 1, 1
- galactitol degradation: 1, 1
- lactose and galactose degradation I: 1, 1
- GDP-glucose biosynthesis: 1, 1
- UDP-alpha-D-glucose biosynthesis I: 1, 1
- glucose and glucose-1-phosphate degradation: 1, 1
- glycogen biosynthesis I (from ADP-D-Glucose): 1, 1
- glycogen degradation II: 1, 1
- starch degradation III: 1, 1
- starch degradation V: 1, 1
- streptomycin biosynthesis: 1, 1
- trehalose degradation V: 1, 1
- FR-900098 and FR-33289 antibiotics biosynthesis: 1, 1
- sulfoacetaldehyde degradation I: 1, 1
- sulfolactate degradation II: 1, 1
- D-sorbitol biosynthesis I: 1, 1
- formaldehyde oxidation I: 1, 1
- sucrose biosynthesis III: 1, 1
- sucrose degradation III (sucrose invertase): 1, 1
- coenzyme A biosynthesis II (eukaryotic): 1, 1
- D-cycloserine biosynthesis: 1, 1
- L-cysteine biosynthesis VII (from S-sulfo-L-cysteine): 1, 1
- seleno-amino acid biosynthesis (plants): 1, 1
- 2'-deoxymugineic acid phytosiderophore biosynthesis: 1, 1
- L-methionine degradation I (to L-homocysteine): 1, 1
- S-adenosyl-L-methionine biosynthesis: 1, 1
- S-adenosyl-L-methionine cycle II: 1, 1
- ethylene biosynthesis I (plants): 1, 1
- aliphatic glucosinolate biosynthesis, side chain elongation cycle: 1, 1
- NAD phosphorylation and dephosphorylation: 1, 1
- NAD phosphorylation and transhydrogenation: 1, 1
- N-acetylglucosamine degradation II: 1, 1
- 1D-myo-inositol hexakisphosphate biosynthesis III (Spirodela polyrrhiza): 1, 1
- 1D-myo-inositol hexakisphosphate biosynthesis IV (Dictyostelium): 1, 1
- di-myo-inositol phosphate biosynthesis: 1, 1
- mycothiol biosynthesis: 1, 1
- myo-inositol biosynthesis: 1, 1
- phosphatidylinositol biosynthesis I (bacteria): 1, 1
- S-methyl-5'-thioadenosine degradation I: 1, 1
- S-methyl-5'-thioadenosine degradation IV: 1, 1
- L-histidine degradation III: 1, 1
- tetrahydrofolate salvage from 5,10-methenyltetrahydrofolate: 1, 1
- D-mannose degradation: 1, 2
- mannitol biosynthesis: 1, 2
- mannitol degradation II: 1, 2
- leukotriene biosynthesis: 1, 1